Lactobacillus crispatus SJ-3C-US (Tjmoutinho/Lactobacillus): Alanine, aspartate and glutamate metabolism
Organism: Lactobacillus crispatus
8 reactions and 7 genes.
The model file names no subsystems; reactions are grouped by the subsystem or pathway that their identifiers have in BiGG, VMH, KEGG or MetaCyc, so a group may be only a fragment of its pathway.

reaction | equation | compartment | EC | gene rule | PMID
rxn00509_c: Succinate-semialdehyde:NADP+ oxidoreductase | H2O + NADP + 4-Oxobutanoate => NADPH + Succinate + 2 H+ | cytosol | 1.2.1.16, 1.2.1.79 | 575598_._3_._peg_._2000 | -
rxn00345_c: N-Acetyl-L-aspartate amidohydrolase | H2O + N-Acetyl-L-aspartate <=> Acetate + L-Aspartate | cytosol | 3.5.1.15 | 575598_._3_._peg_._1057 | -
rxn00416_c: L-aspartate:L-glutamine amido-ligase (AMP-forming) | H2O + ATP + L-Aspartate + L-Glutamine => PPi + AMP + L-Glutamate + 2 H+ + L-Asparagine | cytosol | 6.3.5.4 | 575598_._3_._peg_._778 | -
rxn00187_c: L-Glutamate:ammonia ligase (ADP-forming) | ATP + NH3 + L-Glutamate => ADP + Phosphate + L-Glutamine + H+ | cytosol | 6.3.1.2 | 575598_._3_._peg_._259 | -
rxn00260_c: L-Aspartate:2-oxoglutarate aminotransferase | 2-Oxoglutarate + L-Aspartate <=> L-Glutamate + Oxaloacetate | cytosol | 2.6.1.1 | 575598_._3_._peg_._575 | -
rxn00340_c: L-Aspartate:ammonia ligase (AMP-forming) | ATP + NH3 + L-Aspartate => PPi + AMP + 2 H+ + L-Asparagine | cytosol | 6.3.1.1, 6.3.5.4 | 575598_._3_._peg_._1924 | -
rxn00508_c: Succinate-semialdehyde:NAD+ oxidoreductase | H2O + NAD + 4-Oxobutanoate => NADH + Succinate + 2 H+ | cytosol | 1.2.1.16, 1.2.1.24 | 575598_._3_._peg_._2000 | -
rxn00113_c: Carbon-dioxide:ammonia ligase (ADP-forming,carbamate-phosphorylating) | H2O + 2 ATP + CO2 + NH3 <=> 2 ADP + Phosphate + 3 H+ + Carbamoylphosphate | cytosol | 6.3.4.16, 6.3.4.16- | 575598_._3_._peg_._1266 | -

Genes: 575598_._3_._peg_._2000, 575598_._3_._peg_._778, 575598_._3_._peg_._1057, 575598_._3_._peg_._1924, 575598_._3_._peg_._259, 575598_._3_._peg_._1266, 575598_._3_._peg_._575